Pathway: Fatty acid degradation - Escherichia coli O104:H4 2009EL-2071 (EAEC)
KEGG pathway eso00071
Organism: Escherichia coli O104:H4 2009EL-2071 (EAEC) (Prokaryotes > Bacteria > Enterobacteria > Escherichia)
Genes are placed on KEGG's reference pathway by orthology. The organism may not use every step.
Class: Metabolism > Lipid metabolism

beta-Oxidation (module M00087, complete in this genome)
1) Palmitoyl-CoA => trans-Hexadec-2-enoyl-CoA. Palmitoyl-CoA + FAD <=> trans-Hexadec-2-enoyl-CoA + FADH2 (R01279, EC 1.3.99.-). Catalysed by acyl-CoA dehydrogenase: fadE (O3O_05025).
2) trans-Hexadec-2-enoyl-CoA <=> (S)-3-Hydroxyhexadecanoyl-CoA. (S)-3-Hydroxyhexadecanoyl-CoA <=> trans-Hexadec-2-enoyl-CoA + H2O (R04738, EC 4.2.1.17). Catalysed by enoyl-CoA hydratase: O3O_12125; 3-hydroxyacyl-CoA dehydrogenase / enoyl-CoA hydratase / 3-hydroxybutyryl-CoA epimerase: fadJ (O3O_17845); 3-hydroxyacyl-CoA dehydrogenase / enoyl-CoA hydratase / 3-hydroxybutyryl-CoA epimerase / enoyl-CoA isomerase: fadB (O3O_00700).
3) (S)-3-Hydroxyhexadecanoyl-CoA <=> 3-Oxopalmitoyl-CoA. (S)-3-Hydroxyhexadecanoyl-CoA + NAD+ <=> 3-Oxopalmitoyl-CoA + NADH + H+ (R04737, EC 1.1.1.35). Catalysed by 3-hydroxyacyl-CoA dehydrogenase / enoyl-CoA hydratase / 3-hydroxybutyryl-CoA epimerase: fadJ; 3-hydroxyacyl-CoA dehydrogenase / enoyl-CoA hydratase / 3-hydroxybutyryl-CoA epimerase / enoyl-CoA isomerase: fadB.
4) 3-Oxopalmitoyl-CoA <=> Tetradecanoyl-CoA + Acetyl-CoA. Tetradecanoyl-CoA + Acetyl-CoA <=> CoA + 3-Oxopalmitoyl-CoA (R03991, EC 2.3.1.16). Catalysed by acetyl-CoA acyltransferase: fadI (O3O_17850), fadA (O3O_00695).
5) Tetradecanoyl-CoA => trans-Tetradec-2-enoyl-CoA. Tetradecanoyl-CoA + FAD <=> trans-Tetradec-2-enoyl-CoA + FADH2 (R03990, EC 1.3.99.-). Catalysed by acyl-CoA dehydrogenase: fadE.
6) trans-Tetradec-2-enoyl-CoA <=> (S)-3-Hydroxytetradecanoyl-CoA. (S)-3-Hydroxytetradecanoyl-CoA <=> trans-Tetradec-2-enoyl-CoA + H2O (R04740, EC 4.2.1.17). Catalysed by enoyl-CoA hydratase: O3O_12125; 3-hydroxyacyl-CoA dehydrogenase / enoyl-CoA hydratase / 3-hydroxybutyryl-CoA epimerase: fadJ; 3-hydroxyacyl-CoA dehydrogenase / enoyl-CoA hydratase / 3-hydroxybutyryl-CoA epimerase / enoyl-CoA isomerase: fadB.
7) (S)-3-Hydroxytetradecanoyl-CoA <=> 3-Oxotetradecanoyl-CoA. (S)-3-Hydroxytetradecanoyl-CoA + NAD+ <=> 3-Oxotetradecanoyl-CoA + NADH (R04739, EC 1.1.1.35). Catalysed by 3-hydroxyacyl-CoA dehydrogenase / enoyl-CoA hydratase / 3-hydroxybutyryl-CoA epimerase: fadJ; 3-hydroxyacyl-CoA dehydrogenase / enoyl-CoA hydratase / 3-hydroxybutyryl-CoA epimerase / enoyl-CoA isomerase: fadB.
8) 3-Oxotetradecanoyl-CoA <=> Lauroyl-CoA + Acetyl-CoA. Lauroyl-CoA + Acetyl-CoA <=> CoA + 3-Oxotetradecanoyl-CoA (R03858, EC 2.3.1.16). Catalysed by acetyl-CoA acyltransferase: fadI, fadA.
9) Lauroyl-CoA => 2-trans-Dodecenoyl-CoA. Lauroyl-CoA + FAD <=> 2-trans-Dodecenoyl-CoA + FADH2 (R03857, EC 1.3.99.-). Catalysed by acyl-CoA dehydrogenase: fadE.
10) 2-trans-Dodecenoyl-CoA <=> (S)-3-Hydroxydodecanoyl-CoA. (S)-3-Hydroxydodecanoyl-CoA <=> 2-trans-Dodecenoyl-CoA + H2O (R04170, EC 4.2.1.17). Catalysed by enoyl-CoA hydratase: O3O_12125; 3-hydroxyacyl-CoA dehydrogenase / enoyl-CoA hydratase / 3-hydroxybutyryl-CoA epimerase: fadJ; 3-hydroxyacyl-CoA dehydrogenase / enoyl-CoA hydratase / 3-hydroxybutyryl-CoA epimerase / enoyl-CoA isomerase: fadB.
11) (S)-3-Hydroxydodecanoyl-CoA <=> 3-Oxododecanoyl-CoA. (S)-3-Hydroxydodecanoyl-CoA + NAD+ <=> 3-Oxododecanoyl-CoA + NADH + H+ (R04741, EC 1.1.1.35). Catalysed by 3-hydroxyacyl-CoA dehydrogenase / enoyl-CoA hydratase / 3-hydroxybutyryl-CoA epimerase: fadJ; 3-hydroxyacyl-CoA dehydrogenase / enoyl-CoA hydratase / 3-hydroxybutyryl-CoA epimerase / enoyl-CoA isomerase: fadB.
12) 3-Oxododecanoyl-CoA <=> Decanoyl-CoA + Acetyl-CoA. Decanoyl-CoA + Acetyl-CoA <=> CoA + 3-Oxododecanoyl-CoA (R04742, EC 2.3.1.16). Catalysed by acetyl-CoA acyltransferase: fadI, fadA.
13) Decanoyl-CoA => trans-Dec-2-enoyl-CoA. Decanoyl-CoA + FAD <=> trans-Dec-2-enoyl-CoA + FADH2 (R04754, EC 1.3.99.-). Catalysed by acyl-CoA dehydrogenase: fadE.
14) trans-Dec-2-enoyl-CoA <=> (S)-Hydroxydecanoyl-CoA. (S)-Hydroxydecanoyl-CoA <=> trans-Dec-2-enoyl-CoA + H2O (R04744, EC 4.2.1.17). Catalysed by enoyl-CoA hydratase: O3O_12125; 3-hydroxyacyl-CoA dehydrogenase / enoyl-CoA hydratase / 3-hydroxybutyryl-CoA epimerase: fadJ; 3-hydroxyacyl-CoA dehydrogenase / enoyl-CoA hydratase / 3-hydroxybutyryl-CoA epimerase / enoyl-CoA isomerase: fadB.
15) (S)-Hydroxydecanoyl-CoA <=> 3-Oxodecanoyl-CoA. Reaction R04743. No gene is listed for this step.
16) 3-Oxodecanoyl-CoA <=> Octanoyl-CoA + Acetyl-CoA. Octanoyl-CoA + Acetyl-CoA <=> CoA + 3-Oxodecanoyl-CoA (R03778, EC 2.3.1.16). Catalysed by acetyl-CoA acyltransferase: fadI, fadA.
17) Octanoyl-CoA => trans-Oct-2-enoyl-CoA. Octanoyl-CoA + FAD <=> trans-Oct-2-enoyl-CoA + FADH2 (R03777, EC 1.3.99.-). Catalysed by acyl-CoA dehydrogenase: fadE.
18) trans-Oct-2-enoyl-CoA <=> (S)-3-Hydroxyoctanoyl-CoA. (S)-3-Hydroxyoctanoyl-CoA <=> trans-Oct-2-enoyl-CoA + H2O (R04746, EC 4.2.1.17). Catalysed by enoyl-CoA hydratase: O3O_12125; 3-hydroxyacyl-CoA dehydrogenase / enoyl-CoA hydratase / 3-hydroxybutyryl-CoA epimerase: fadJ; 3-hydroxyacyl-CoA dehydrogenase / enoyl-CoA hydratase / 3-hydroxybutyryl-CoA epimerase / enoyl-CoA isomerase: fadB.
19) (S)-3-Hydroxyoctanoyl-CoA <=> 3-Oxooctanoyl-CoA. (S)-3-Hydroxyoctanoyl-CoA + NAD+ <=> 3-Oxooctanoyl-CoA + NADH + H+ (R04745, EC 1.1.1.35). Catalysed by 3-hydroxyacyl-CoA dehydrogenase / enoyl-CoA hydratase / 3-hydroxybutyryl-CoA epimerase: fadJ; 3-hydroxyacyl-CoA dehydrogenase / enoyl-CoA hydratase / 3-hydroxybutyryl-CoA epimerase / enoyl-CoA isomerase: fadB.
20) 3-Oxooctanoyl-CoA <=> Hexanoyl-CoA + Acetyl-CoA. Hexanoyl-CoA + Acetyl-CoA <=> CoA + 3-Oxooctanoyl-CoA (R04747, EC 2.3.1.16). Catalysed by acetyl-CoA acyltransferase: fadI, fadA.
21) Hexanoyl-CoA => trans-Hex-2-enoyl-CoA. Hexanoyl-CoA + FAD <=> trans-Hex-2-enoyl-CoA + FADH2 (R04751, EC 1.3.99.-). Catalysed by acyl-CoA dehydrogenase: fadE.
22) trans-Hex-2-enoyl-CoA <=> (S)-Hydroxyhexanoyl-CoA. (S)-Hydroxyhexanoyl-CoA <=> trans-Hex-2-enoyl-CoA + H2O (R04749, EC 4.2.1.17). Catalysed by enoyl-CoA hydratase: O3O_12125; 3-hydroxyacyl-CoA dehydrogenase / enoyl-CoA hydratase / 3-hydroxybutyryl-CoA epimerase: fadJ; 3-hydroxyacyl-CoA dehydrogenase / enoyl-CoA hydratase / 3-hydroxybutyryl-CoA epimerase / enoyl-CoA isomerase: fadB.
23) (S)-Hydroxyhexanoyl-CoA <=> 3-Oxohexanoyl-CoA. (S)-Hydroxyhexanoyl-CoA + NAD+ <=> 3-Oxohexanoyl-CoA + NADH + H+ (R04748, EC 1.1.1.35). Catalysed by 3-hydroxyacyl-CoA dehydrogenase / enoyl-CoA hydratase / 3-hydroxybutyryl-CoA epimerase: fadJ; 3-hydroxyacyl-CoA dehydrogenase / enoyl-CoA hydratase / 3-hydroxybutyryl-CoA epimerase / enoyl-CoA isomerase: fadB.
24) 3-Oxohexanoyl-CoA <=> Butanoyl-CoA + Acetyl-CoA. Acetyl-CoA + Butanoyl-CoA <=> CoA + 3-Oxohexanoyl-CoA (R01177, EC 2.3.1.16, 2.3.1.9). Catalysed by acetyl-CoA C-acetyltransferase: O3O_20360; acetyl-CoA acyltransferase: fadI, fadA.
25) Butanoyl-CoA => Crotonoyl-CoA. Butanoyl-CoA + FAD <=> FADH2 + Crotonoyl-CoA (R01175, EC 1.3.99.-). Catalysed by acyl-CoA dehydrogenase: fadE.
26) Crotonoyl-CoA <=> (S)-3-Hydroxybutanoyl-CoA. (S)-3-Hydroxybutanoyl-CoA <=> Crotonoyl-CoA + H2O (R03026, EC 4.2.1.17). Catalysed by enoyl-CoA hydratase: O3O_12125; 3-hydroxyacyl-CoA dehydrogenase / enoyl-CoA hydratase / 3-hydroxybutyryl-CoA epimerase: fadJ; 3-hydroxyacyl-CoA dehydrogenase / enoyl-CoA hydratase / 3-hydroxybutyryl-CoA epimerase / enoyl-CoA isomerase: fadB.
27) (S)-3-Hydroxybutanoyl-CoA <=> Acetoacetyl-CoA. (S)-3-Hydroxybutanoyl-CoA + NAD+ <=> Acetoacetyl-CoA + NADH + H+ (R01975, EC 1.1.1.35). Catalysed by 3-hydroxyacyl-CoA dehydrogenase / enoyl-CoA hydratase / 3-hydroxybutyryl-CoA epimerase: fadJ; 3-hydroxyacyl-CoA dehydrogenase / enoyl-CoA hydratase / 3-hydroxybutyryl-CoA epimerase / enoyl-CoA isomerase: fadB.
28) Acetoacetyl-CoA <=> Acetyl-CoA. 2 Acetyl-CoA <=> CoA + Acetoacetyl-CoA (R00238, EC 2.3.1.16, 2.3.1.9). Catalysed by acetyl-CoA C-acetyltransferase: O3O_20360; acetyl-CoA acyltransferase: fadI, fadA.

Further reactions
* Hexadecanoic acid <=> Palmitoyl-CoA. ATP + Hexadecanoic acid + CoA <=> AMP + Palmitoyl-CoA + Diphosphate (R01280, EC 6.2.1.3). Catalysed by long-chain-fatty-acid---CoA ligase: O3O_14700.
* (S)-3-Hydroxybutanoyl-CoA <=> (R)-3-Hydroxybutanoyl-CoA (R03276, EC 5.1.2.3). Catalysed by 3-hydroxyacyl-CoA dehydrogenase / enoyl-CoA hydratase / 3-hydroxybutyryl-CoA epimerase: fadJ; 3-hydroxyacyl-CoA dehydrogenase / enoyl-CoA hydratase / 3-hydroxybutyryl-CoA epimerase / enoyl-CoA isomerase: fadB.
* Acyl-carrier protein + Long-chain fatty acid <=> Long-chain acyl-[acyl-carrier protein]. ATP + Long-chain fatty acid + Acyl-carrier protein <=> AMP + Diphosphate + Long-chain acyl-[acyl-carrier protein] (R01406, EC 6.2.1.20). Catalysed by acyl-[acyl-carrier-protein]-phospholipid O-acyltransferase / long-chain-fatty-acid--[acyl-carrier-protein] ligase: O3O_20320.
* cis,cis-3,6-Dodecadienoyl-CoA <=> trans,cis-Lauro-2,6-dienoyl-CoA (R04756, EC 5.3.3.8). Catalysed by 3-hydroxyacyl-CoA dehydrogenase / enoyl-CoA hydratase / 3-hydroxybutyryl-CoA epimerase / enoyl-CoA isomerase: fadB.
* Primary alcohol <=> Aldehyde. Primary alcohol + NAD+ <=> Aldehyde + NADH + H+ (R00623, EC 1.1.1.1). Catalysed by S-(hydroxymethyl)glutathione dehydrogenase / alcohol dehydrogenase: O3O_05600; acetaldehyde dehydrogenase / alcohol dehydrogenase: O3O_11175; alcohol dehydrogenase, propanol-preferring: O3O_12525; alcohol dehydrogenase: O3O_24770.
* Oxidized rubredoxin => Reduced rubredoxin. 2 Reduced rubredoxin + NAD+ + H+ <=> 2 Oxidized rubredoxin + NADH (R02000, EC 1.18.1.3). Catalysed by 3-phenylpropionate/trans-cinnamate dioxygenase ferredoxin reductase component: O3O_18945.

Modules complete in this genome
* beta-Oxidation, acyl-CoA synthesis (M00086)
* beta-Oxidation (M00087)
